Nitrogen metabolism in an organism or community that the file does not name
Subsystem of SRR9221950.asm1 (Gibbons-Lab/2021_microbiome_course_data), a genome-scale metabolic model of an organism or community that the file does not name. It holds 14 reactions and 8 genes.
The model file names no subsystems; reactions are grouped by the subsystem or pathway that their identifiers have in BiGG, VMH, KEGG or MetaCyc, so a group may be only a fragment of its pathway.

1. Allantoinase (ALLTN), EC 3.5.2.5
   Allantoin + H2O → Allantoate + H+  (cytosol)
   Genes: k79_54_86

2. L-glutamate ferredoxin oxidoreductase (GLMS_syn), EC 1.4.7.1
   2-Oxoglutarate + 2 Reduced ferredoxin + L-Glutamine + 2 H+ → 2 Oxidized ferredoxin + 2 L-Glutamate  (cytosol)
   Genes: k79_93_31

3. Carboxylic acid dissociation (H2CO3D)
   CO2 + H2O ⇌ Carbonic acid  (cytosol)
   Genes: k79_46_33

4. NADH:flavorubredoxin oxidoreductase (NHFRBO), EC 1.7.1.14
   H+ + NADH + 2 Nitric oxide → H2O + Nitrous oxide + NAD+  (cytosol)
   Genes: k79_126_1 or k79_54_76

5. Nitrous oxide reductase (nadh) (N2OR), EC 1.7.99.6
   H+ + Nitrous oxide + NADH → H2O + Nitrogen + NAD+  (cytosol)
   Genes: k79_10_31

6. Nitric oxide dioxygenase (NODOx), EC 1.14.12.17
   NADH + 2 Nitric oxide + 2 O2 → H+ + NAD+ + 2 Nitrate  (cytosol)
   Genes: k79_83_19

7. Ferredoxin-nitrate reductase (NAR_syn), EC 1.7.7.2
   2 Reduced ferredoxin + 2 H+ + Nitrate → 2 Oxidized ferredoxin + H2O + Nitrite  (cytosol)
   Genes: k79_144_86

8. Nitrite Reductase (NADPH) (NTRIR2y), EC 1.7.1.4
   5 H+ + 3 NADPH + Nitrite → 2 H2O + 3 NADP+ + Ammonium  (cytosol)
   Genes: k79_54_76

9. Nitrite reductase (NADH) (NTRIRx)
   4 H+ + 3 NADH + Nitrite → H2O + 3 NAD+ + Ammonium hydroxide  (cytosol)
   Genes: k79_54_76

10. Nitrite reductase (NADPH) (NTRIRy), EC 1.7.1.4
   4 H+ + 3 NADPH + Nitrite → H2O + 3 NADP+ + Ammonium hydroxide  (cytosol)
   Genes: k79_54_76

11. Nitrate reductase (NADH) (NITR), EC 1.7.1.1, 1.7.1.2
   H+ + NADH + Nitrate → H2O + NAD+ + Nitrite  (cytosol)
   Genes: k79_144_86

12. Nitric oxide dioxygenase (NODOy), EC 1.14.12.17
   NADPH + 2 Nitric oxide + 2 O2 → H+ + NADP+ + 2 Nitrate  (cytosol)
   Genes: k79_83_19

13. Nitrite Reductase (Ubiquinole-8, periplasm) (NTRIR3pp)
   2 H+ [periplasm] + Nitrite [periplasm] + 3 Ubiquinol-8 [cytosol] → 2 H2O [periplasm] + Ammonium [periplasm] + 3 Ubiquinone-8 [cytosol]

14. Ureidoglycolate hydrolase (UGLYCH), EC 3.5.1.116, 3.5.3.19
   H2O + 2 H+ + (-)-Ureidoglycolate → CO2 + Glyoxylate + 2 Ammonium  (cytosol)

Genes: k79_54_86, k79_93_31, k79_46_33, k79_10_31, k79_144_86, k79_126_1, k79_54_76, k79_83_19